cellulose degradation II (fungi) in an organism or community that the file does not name
Subsystem of B_wexlerae (DriesClose/Validation-PaRMMoSaHN), a genome-scale metabolic model of an organism or community that the file does not name. It holds 16 reactions and 5 genes.

- H2O + CELB → 2 beta-D-Glucose in the cytosol. cellobiose glucohydrolase (EC 3.2.1.21), encoded by KMAKEL_00035 or KMAKEL_01810 or KMAKEL_02920 or KMAKEL_11110 or KMAKEL_12875.
- H2O + CELB → 2 D-Glucose in the cytosol. cellobiose glucohydrolase (EC 3.2.1.21), encoded by KMAKEL_00035 or KMAKEL_01810 or KMAKEL_02920 or KMAKEL_11110 or KMAKEL_12875.
- H2O + alpha-Methyl-D-glucoside ⇌ D-Glucose + Methanol in the cytosol. beta-glucosidase (methyl-alpha-D-glucoside) (EC 3.2.1.21), encoded by KMAKEL_00035 or KMAKEL_01810 or KMAKEL_02920 or KMAKEL_11110 or KMAKEL_12875.
- H2O + beta-Methylglucoside ⇌ D-Glucose + Methanol in the cytosol. beta-glucosidase (EC 3.2.1.21), encoded by KMAKEL_00035 or KMAKEL_01810 or KMAKEL_02920 or KMAKEL_11110 or KMAKEL_12875.
- H2O + beta-D-Glucosyl-2-coumarinate → D-Glucose + 2-Coumarinate in the cytosol. beta-D-Glucosyl-2-coumarinate glucohydrolase (EC 3.2.1.21), encoded by KMAKEL_00035 or KMAKEL_01810 or KMAKEL_02920 or KMAKEL_11110 or KMAKEL_12875.
- H2O + D-Glucoside → D-Glucose + ROH in the cytosol. D-Glucoside glucohydrolase (EC 3.2.1.21), encoded by KMAKEL_00035 or KMAKEL_01810 or KMAKEL_02920 or KMAKEL_11110 or KMAKEL_12875.
- H2O + Cyanoglycoside → D-Glucose + Cyanohydrin in the cytosol. Cyanoglycoside glucohydrolase (EC 3.2.1.21), encoded by KMAKEL_00035 or KMAKEL_01810 or KMAKEL_02920 or KMAKEL_11110 or KMAKEL_12875.
- H2O + beta-Cellobiose → 2 beta-D-Glucose in the cytosol. cellobiose glucohydrolase (EC 3.2.1.21), encoded by KMAKEL_00035 or KMAKEL_01810 or KMAKEL_02920 or KMAKEL_11110 or KMAKEL_12875.
- H2O + alpha-Cellobiose → 2 ALPHA-D-GLUCOSE in the cytosol. cellobiose glucohydrolase (EC 3.2.1.21), encoded by KMAKEL_00035 or KMAKEL_01810 or KMAKEL_02920 or KMAKEL_11110 or KMAKEL_12875.
- H2O + Cyanoglycoside → beta-D-Glucose + Cyanohydrin in the cytosol. Cyanoglycoside glucohydrolase (EC 3.2.1.21), encoded by KMAKEL_00035 or KMAKEL_01810 or KMAKEL_02920 or KMAKEL_11110 or KMAKEL_12875.
- H2O + Cyanoglycoside → Cyanohydrin + ALPHA-D-GLUCOSE in the cytosol. Cyanoglycoside glucohydrolase (EC 3.2.1.21), encoded by KMAKEL_00035 or KMAKEL_01810 or KMAKEL_02920 or KMAKEL_11110 or KMAKEL_12875.
- H2O + beta-D-Glucosyl-2-coumarinate → beta-D-Glucose + 2-Coumarinate in the cytosol. beta-D-Glucosyl-2-coumarinate glucohydrolase (EC 3.2.1.21), encoded by KMAKEL_00035 or KMAKEL_01810 or KMAKEL_02920 or KMAKEL_11110 or KMAKEL_12875.
- H2O + beta-D-Glucosyl-2-coumarinate → 2-Coumarinate + ALPHA-D-GLUCOSE in the cytosol. beta-D-Glucosyl-2-coumarinate glucohydrolase (EC 3.2.1.21), encoded by KMAKEL_00035 or KMAKEL_01810 or KMAKEL_02920 or KMAKEL_11110 or KMAKEL_12875.
- H2O + Cellulose → beta-D-Glucose in the cytosol. 1,4-beta-D-Glucan glucohydrolase (EC 3.2.1.21), encoded by KMAKEL_00035 or KMAKEL_01810 or KMAKEL_02920 or KMAKEL_11110 or KMAKEL_12875.
- H2O + Cellotetraose → 2 CELB in the extracellular space. Exo-cellobiohydrolase (EC 3.2.1.91), encoded by KMAKEL_00035 or KMAKEL_11110.
- 499 H2O + Cellulose-e0 → 500 D-Glucose in the extracellular space. Extracellular cellulose degradation (EC 3.2.1.21), encoded by KMAKEL_00035 or KMAKEL_01810 or KMAKEL_02920 or KMAKEL_11110 or KMAKEL_12875.